allOutput (diCenzo-GC/S_meliloti_pSymA_swapping): Porphyrin and chlorophyll metabolism
Organism: an organism or community that the file does not name
44 reactions and 32 genes.
The model file names no subsystems; reactions are grouped by the subsystem or pathway that their identifiers have in BiGG, VMH, KEGG or MetaCyc, so a group may be only a fragment of its pathway.

- 2 S-Adenosyl-L-methionine + Precorrin 6B <=> 2 H+ + CO2 + 2 S-Adenosyl-homocysteine + Precorrin 8 in the cytosol. S-Adenosyl-L-methionine:1-precorrin-6Y C5,15-methyltransferase (EC 2.1.1.132), encoded by Annotated_BL225C.CDS.2965 or Annotated_BL225C.CDS.2965.
- S-Adenosyl-L-methionine + Precorrin 3B <=> 2 H+ + S-Adenosyl-homocysteine + Precorrin 4 in the cytosol. S-Adenosyl-L-methionine:precorrin-3B C17-methyltransferase (EC 2.1.1.131), encoded by Annotated_BL225C.CDS.8892 or Annotated_BL225C.CDS.9883.
- S-Adenosyl-L-methionine + Cobalt-precorrin 3 <=> H+ + S-Adenosyl-homocysteine + Cobalt-precorrin 4 in the cytosol. precorrin-3B C17-methyltransferase (EC 2.1.1.131), encoded by Annotated_BL225C.CDS.8892 or Annotated_BL225C.CDS.9883.
- S-Adenosyl-L-methionine + Cobalt-precorrin 6B <=> H+ + S-Adenosyl-homocysteine + Cobalt-precorrin 7 in the cytosol. rxn07588 (EC 2.1.1.-, 2.1.1.132), encoded by Annotated_BL225C.CDS.2965.
- S-Adenosyl-L-methionine + Cobalt-precorrin 7 <=> CO2 + S-Adenosyl-homocysteine + Cobalt-precorrin 8 in the cytosol. rxn07589 (EC 2.1.1.196), encoded by Annotated_BL225C.CDS.2965.
- 2 S-Adenosyl-L-methionine + UroporphyrinogenIII <=> 2 H+ + 2 S-Adenosyl-homocysteine + Precorrin 2 in the cytosol. S-Adenosyl-L-methionine:uroporphyrin-III C-methyltransferase (EC 2.1.1.107), encoded by Annotated_BL225C.CDS.8241 or Annotated_BL225C.CDS.5575 or Annotated_BL225C.CDS.8891.
- H+ + S-Adenosyl-L-methionine + Precorrin 2 <=> S-Adenosyl-homocysteine + Precorrin 3A in the cytosol. S-Adenosyl-L-methionine:precorrin-4 C20-methyltransferase (EC 2.1.1.130), encoded by Annotated_BL225C.CDS.9884.
- S-Adenosyl-L-methionine + Precorrin 4 <=> H+ + S-Adenosyl-homocysteine + Precorrin 5 in the cytosol. S-adenosyl-L-methionine:precorrin-4 C11 methyltransferase (EC 2.1.1.133), encoded by Annotated_BL225C.CDS.9880.
- H2O + S-Adenosyl-L-methionine + Precorrin 5 <=> 2 H+ + Acetate + S-Adenosyl-homocysteine + Precorrin 6A in the cytosol. Precorrin 5 <=> Precorrin 6X (EC 2.1.1.152), encoded by Annotated_BL225C.CDS.9887.
- S-Adenosyl-L-methionine + Cobalt-precorrin 4 <=> S-Adenosyl-homocysteine + Cobalt-precorrin 5 in the cytosol. cobalt-precorrin-4 methyltransferase (EC 2.1.1.133), encoded by Annotated_BL225C.CDS.9880.
- H2O + Cobalt-precorrin 5 <=> H+ + Acetaldehyde + Cobalt-precorrin 5B in the cytosol. rxn07586 (EC 3.7.1.12), encoded by Annotated_BL225C.CDS.8892.
- NADP + Precorrin 6B <=> NADPH + H+ + Precorrin 6A in the cytosol. precorrin-6Y:NADP+ oxidoreductase (EC 1.3.1.54), encoded by Annotated_BL225C.CDS.9882.
- NAD + Precorrin 2 <=> NADH + H+ + Sirohydrochlorin in the cytosol. S-Adenosyl-L-methionine:uroporphyrin-III C-methyltransferase (EC 1.3.1.76), encoded by (Annotated_BL225C.CDS.8241 or Annotated_BL225C.CDS.5575 or Annotated_BL225C.CDS.8891) or (Annotated_BL225C.CDS.8241 or Annotated_BL225C.CDS.5575).
- 2 H+ + Siroheme <=> Fe2+ + Sirohydrochlorin in the cytosol. S-Adenosyl-L-methionine:uroporphyrin-III C-methyltransferase (EC 4.99.1.4), encoded by Annotated_BL225C.CDS.8241 or Annotated_BL225C.CDS.5575.
- Fe2+ + Protoporphyrin <=> 2 H+ + Heme in the cytosol. Protoporphyrin ferro-lyase (EC 4.99.1.1), encoded by Annotated_BL225C.CDS.9767.
- H2O + Farnesyldiphosphate + Heme <=> PPi + hemeO in the cytosol. Heme O synthase (EC 2.5.1.-), encoded by Annotated_BL225C.CDS.566.
- Cobalt-precorrin 8 <=> Cobyrinate in the cytosol. precorrin-8X methylmutase (EC 5.4.1.2, 5.4.99.60), encoded by Annotated_BL225C.CDS.9885.
- 2 H2O + 2 ATP + 2 L-Glutamine + Cobyrinate <=> 2 H+ + 2 Phosphate + 2 ADP + 2 L-Glutamate + Cob(II)yrinate diamide in the cytosol. rxn06979 (EC 6.3.5.11), encoded by Annotated_BL225C.CDS.8890.
- 4 H2O + 4 ATP + 4 L-Glutamine + Adenosyl cobyrinate diamide <=> 4 H+ + 4 Phosphate + 4 ADP + 4 L-Glutamate + Adenosylcobyric acid in the cytosol. adenosylcobyric acid synthase (glutamine-hydrolysing) (EC 6.3.5.10), encoded by Annotated_BL225C.CDS.8909.
- ATP + Adenosylcobyric acid + (R)-1-Aminopropan-2-yl phosphate <=> 2 H+ + Phosphate + ADP + Adenosyl cobinamide phosphate in the cytosol. adenosylcobyric acid:(R)-1-aminopropan-2-yl phosphate ligase (EC 6.3.1.10), encoded by Annotated_BL225C.CDS.8888.
- ATP + Adenosyl cobinamide <=> H+ + ADP + Adenosyl cobinamide phosphate in the cytosol. Adenosyl cobinamide kinase (EC 2.7.1.156), encoded by Annotated_BL225C.CDS.8905.
- H+ + Adenosyl cobinamide phosphate + GTP <=> PPi + Adenosylcobinamide-GDP in the cytosol. Adenosyl cobinamide phosphate guanyltransferase (EC 2.7.7.62), encoded by Annotated_BL225C.CDS.8905.
- alpha-Ribazole + Adenosylcobinamide-GDP <=> Calomide + GMP in the cytosol. Adenosylcobalamin 5'-phosphate synthase (EC 2.7.8.26), encoded by Annotated_BL225C.CDS.8769.
- ATP + Cbl <=> Calomide + Triphosphate in the cytosol. cob(I)alamin adenosyltransferase (EC 2.5.1.17), encoded by Annotated_BL225C.CDS.8902 or Annotated_BL225C.CDS.9604.
- ATP + Cob(I)yrinate diamide <=> Triphosphate + Adenosyl cobyrinate diamide in the cytosol. ATP:cob(I)yrinic acid-a,c-diamide Cobeta-adenosyltransferase (EC 2.5.1.17), encoded by Annotated_BL225C.CDS.8902 or Annotated_BL225C.CDS.9604.
- ATP + Cobinamide <=> Triphosphate + Adenosyl cobinamide in the cytosol. ATP:cobinamide Cobeta-adenosyltransferase (EC 2.5.1.17), encoded by Annotated_BL225C.CDS.8902 or Annotated_BL225C.CDS.9604.
- ATP + Adenosylcobyric acid + 1-Aminopropan-2-ol <=> H+ + Phosphate + ADP + Adenosyl cobinamide in the cytosol. adenosylcobyric acid:(R)-1-aminopropan-2-ol ligase (ADP-forming) (EC 6.3.1.10), encoded by Annotated_BL225C.CDS.8888.
- Adenosyl cobinamide + GTP <=> H+ + GDP + Adenosyl cobinamide phosphate in the cytosol. rxn04413 (EC 2.7.1.156), encoded by Annotated_BL225C.CDS.8905.
- Co2+ + H2O + ATP + Hydrogenobyrinate diamide <=> 2 H+ + Phosphate + ADP + Cob(II)yrinate diamide in the cytosol. cobaltochelatase (EC 6.6.1.2), encoded by Annotated_BL225C.CDS.9635 or Annotated_BL225C.CDS.9636.
- 2 Cob(II)yrinate diamide + FMNH2 <=> 2 H+ + FMN + 2 Cob(I)yrinate diamide in the cytosol. cob(II)yrinic acid-a,c-diamide:FMN oxidoreductase (EC 1.16.8.1), encoded by Annotated_BL225C.CDS.8727.
- H+ + Precorrin 8 <=> Hydrogenobyrinate in the cytosol. Precorrin 8X 11,12-methylmutase (EC 5.4.1.2, 5.4.99.61), encoded by Annotated_BL225C.CDS.9885.
- NADPH + H+ + Cobalt-precorrin 6 <=> NADP + Cobalt-precorrin 6B in the cytosol. precorrin-6A reductase (EC 1.3.1.54), encoded by Annotated_BL225C.CDS.9882.
- tRNA-Glu + H+ + ATP + L-Glutamine => PPi + AMP + L-Glutamyl-tRNA-Glu in the cytosol. L-Glutamyl-tRNA(Glu) synthetase (EC 6.1.1.17, 6.1.1.24), encoded by Annotated_BL225C.CDS.9865.
- 2 5-Aminolevulinate => 2 H2O + H+ + Porphobilinogen in the cytosol. 5-Aminolevulinate hydro-lyase(adding 5-aminolevulinate and (EC 4.2.1.24), encoded by Annotated_BL225C.CDS.894.
- H2O + 4 Porphobilinogen => 4 NH3 + Hydroxymethylbilane in the cytosol. Porphobilinogen ammonia-lyase (polymerizing) (EC 2.5.1.61, 4.3.1.8), encoded by Annotated_BL225C.CDS.10040.
- Hydroxymethylbilane <=> H2O + UroporphyrinogenIII in the cytosol. Hydroxymethylbilane hydro-lyase(cyclizing) (EC 4.2.1.75), encoded by Annotated_BL225C.CDS.10041.
- 4 H+ + UroporphyrinogenIII <=> 4 CO2 + CoproporphyrinogenIII in the cytosol. Uroporphyrinogen-III carboxy-lyase (EC 4.1.1.37), encoded by Annotated_BL225C.CDS.10242.
- 2 H+ + O2 + CoproporphyrinogenIII <=> 2 H2O + 2 CO2 + ProtoporphyrinogenIX in the cytosol. Coproporphyrinogen:oxygen oxidoreductase(decarboxylating) (EC 1.3.3.3), encoded by Annotated_BL225C.CDS.1691.
- 3 O2 + 2 ProtoporphyrinogenIX => 6 H2O + 2 Protoporphyrin in the cytosol. Protoporphyrinogen-IX:oxygen oxidoreductase (EC 1.3.3.4), encoded by unknown gene.
- 2 S-Adenosyl-L-methionine + CoproporphyrinogenIII <=> 2 CO2 + ProtoporphyrinogenIX + 2 L-Methionine + 2 5'-Deoxyadenosine in the cytosol. coproporphyrinogen-III:S-adenosyl-L-methionine (EC 1.3.98.3, 1.3.99.22), encoded by Annotated_BL225C.CDS.11700.
- Dimethylbenzimidazole + Nicotinate ribonucleotide <=> H+ + alpha-Ribazole 5'-phosphate + Niacin in the cytosol. Nicotinate-nucleotide:dimethylbenzimidazole (EC 2.4.2.21), encoded by Annotated_BL225C.CDS.8768.
- H2O + alpha-Ribazole 5'-phosphate => H+ + Phosphate + alpha-Ribazole in the cytosol. alpha-ribazole 5-phosphate phosphatase (EC 3.1.3.73), encoded by unknown gene.
- 4 H+ + UroporphyrinogenI <=> 4 CO2 + CoproporphyrinogenI in the cytosol. Uroporphyrinogen I carboxy-lyase (EC 4.1.1.37), encoded by Annotated_BL225C.CDS.10242.
- H+ + L-Threonine phosphate => CO2 + (R)-1-Aminopropan-2-yl phosphate in the cytosol. L-threonine-O-3-phosphate carboxy-lyase (EC 4.1.1.81), encoded by Annotated_BL225C.CDS.8889.

Genes: Annotated_BL225C.CDS.2965, Annotated_BL225C.CDS.9882, Annotated_BL225C.CDS.8892, Annotated_BL225C.CDS.9883, Annotated_BL225C.CDS.8769, Annotated_BL225C.CDS.8909, Annotated_BL225C.CDS.8888, Annotated_BL225C.CDS.9865, Annotated_BL225C.CDS.8890, Annotated_BL225C.CDS.894, Annotated_BL225C.CDS.10040, Annotated_BL225C.CDS.9767, Annotated_BL225C.CDS.8241, Annotated_BL225C.CDS.5575, Annotated_BL225C.CDS.10041, Annotated_BL225C.CDS.8891, Annotated_BL225C.CDS.10242, Annotated_BL225C.CDS.1691, Annotated_BL225C.CDS.9884, Annotated_BL225C.CDS.8768, Annotated_BL225C.CDS.9885, Annotated_BL225C.CDS.9880, Annotated_BL225C.CDS.9887, Annotated_BL225C.CDS.8902, Annotated_BL225C.CDS.9604, Annotated_BL225C.CDS.8905, Annotated_BL225C.CDS.8889, Annotated_BL225C.CDS.11700, Annotated_BL225C.CDS.566, Annotated_BL225C.CDS.9635, Annotated_BL225C.CDS.9636, Annotated_BL225C.CDS.8727